Cardiolipin Biosynthesis CL(16:0/18:4(6Z,9Z,12Z,15Z)/20:5(5Z,8Z,11Z,14Z,17Z)/22:5(4Z,7Z,10Z,13Z,16Z)) (SMP0243803)

Organism: Homo sapiens
Category: Metabolic

Summary
Cardiolipin (CL) is an important component of the inner mitochondrial membrane where it constitutes about 20% of the total lipid composition. It is essential for the optimal function of numerous enzymes that are involved in mitochondrial energy metabolism (Wikipedia). Cardiolipin biosynthesis occurs mainly in the mitochondria, but there also exists an alternative synthesis route for CDP-diacylglycerol that takes place in the endoplasmic reticulum. This second route may supplement this pathway. All membrane-localized enzymes are coloured dark green in the image. First, dihydroxyacetone phosphate (or glycerone phosphate) from glycolysis is used by the cytosolic enzyme glycerol-3-phosphate dehydrogenase [NAD(+)] to synthesize sn-glycerol 3-phosphate. Second, the mitochondrial outer membrane enzyme glycerol-3-phosphate acyltransferase esterifies an acyl-group to the sn-1 position of sn-glycerol 3-phosphate to form 1-acyl-sn-glycerol 3-phosphate (lysophosphatidic acid or LPA). Third, the enzyme 1-acyl-sn-glycerol-3-phosphate acyltransferase converts LPA into phosphatidic acid (PA or 1,2-diacyl-sn-glycerol 3-phosphate) by esterifying an acyl-group to the sn-2 position of the glycerol backbone. PA is then transferred to the inner mitochondrial membrane to continue cardiolipin synthesis. Fourth, magnesium-dependent phosphatidate cytidylyltransferase catalyzes the conversion of PA into CDP-diacylglycerol. Fifth, CDP-diacylglycerol--glycerol-3-phosphate 3-phosphatidyltransferase synthesizes phosphatidylglycerophosphate (PGP). Sixth, phosphatidylglycerophosphatase and protein-tyrosine phosphatase dephosphorylates PGP to form phosphatidylglycerol (PG). Last, cardiolipin synthase catalyzes the synthesis of cardiolipin by transferring a phosphatidyl group from a second CDP-diacylglycerol to PG. It requires a divalent metal cation cofactor.

Reactions among these elements
1. Dihydroxyacetone phosphate + NADH => Glycerol 3-phosphate + NAD; enzyme: Glycerol-3-phosphate dehydrogenase [NAD(+)], cytoplasmic (GPD1)
2. LysoPA(16:0/0:0) + Stearidonoyl-CoA => Coenzyme A + PA(16:0/18:4(6Z,9Z,12Z,15Z)); enzyme: 1-Acyl-sn-glycerol-3-phosphate acyltransferase epsilon

Proteins
Glycerol-3-phosphate dehydrogenase [NAD(+)], cytoplasmic (GPD1, P21695); 1-Acyl-sn-glycerol-3-phosphate acyltransferase epsilon (AGPAT5, Q9NUQ2); Phosphatidate cytidylyltransferase 2 (CDS2, O95674); CDP-diacylglycerol--glycerol-3-phosphate 3-phosphatidyltransferase, mitochondrial (PGS1, Q32NB8); Phosphatidylglycerophosphatase and protein-tyrosine phosphatase 1 (PTPMT1, Q8WUK0); Cardiolipin synthase (CRLS1, Q9UJA2); Glycerol-3-phosphate acyltransferase

Genes in the diagram
GPAM

Metabolites
Coenzyme A; Cytidine monophosphate; Cytidine triphosphate; Dihydroxyacetone phosphate; Glycerol 3-phosphate; Hydrogen Ion; LysoPA(16:0/0:0); NAD; NADH; PA(16:0/18:4(6Z,9Z,12Z,15Z)); PG(16:0/16:0); Phosphate; Pyrophosphate; Stearidonoyl-CoA; Water

References
PMID 16678169, PMID 21173190, PMID 22409430, PMID 18238778, PMID 16460752, PMID 24549054, PMID 7772607, PMID 14702039, PMID 17974005